Galactose metabolism in Brevibacillus borstelensis AK1
Subsystem of AGORA 1.03 Brevibacillus borstelensis AK1, a genome-scale metabolic model of Brevibacillus borstelensis AK1. It holds 4 reactions and 6 genes.

1. 2-dehydro-3-deoxy-6-phosphogalactonate aldolase (DDPGALA), EC 4.1.2.21, 4.1.2.55
   2-Dehydro-3-deoxy-D-galactonate 6-phosphate <-> Glyceraldehyde 3-phosphate + pyruvate  (cytosol)
   Genes: g.31926.CDS.4080

2. Galactose-1-Phosphate Uridylyltransferase (GALT), EC 2.7.7.10, 2.7.7.64
   (2R,3R,4S,5R,6R)-3,4,5-trihydroxy-6-(hydroxymethyl)oxan-2-yl phosphate + H+ + UTP <-> Diphosphate + UDP-D-galactose(2-)  (cytosol)
   Genes: g.31926.CDS.4457

3. UDPglucose 4-Epimerase (UDPG4E), EC 5.1.3.2
   UDPglucose <-> UDP-D-galactose(2-)  (cytosol)
   Genes: g.31926.CDS.3810 or g.31926.CDS.3917 or g.31926.CDS.1665 or g.31926.CDS.1380

4. UTP-glucose-1-phosphate uridylyltransferase (irreversible) (GALUi), EC 2.7.7.64, 2.7.7.9
   D-Glucose 1-phosphate + H+ + UTP -> Diphosphate + UDPglucose  (cytosol)

Genes: g.31926.CDS.4080, g.31926.CDS.4457, g.31926.CDS.3810, g.31926.CDS.3917, g.31926.CDS.1665, g.31926.CDS.1380